A KEGG organism pathway
Organism: Clostridium botulinum B Eklund 17B (NRP) (Prokaryotes > Bacteria > Clostridia > Clostridium) (part 2 of 2)
Genes are placed on KEGG's reference pathway by orthology. The organism may not use every step.

Further reactions:
Pyruvate <=> Acetyl-CoA. 2 Reduced ferredoxin + Acetyl-CoA + CO2 + 2 H+ <=> 2 Oxidized ferredoxin + Pyruvate + CoA (R01196, EC 1.2.7.1). Catalysed by pyruvate-ferredoxin/flavodoxin oxidoreductase: nifJ (CLL_A0790), nifJ (CLL_A2353).
Sinapyl alcohol <=> Syringyl lignin (R03919, EC 1.11.1.21). Catalysed by catalase-peroxidase: katG (CLL_A1367).
Dopamine <=> 3,4-Dihydroxyphenylacetaldehyde. Dopamine + H2O + Oxygen <=> 3,4-Dihydroxyphenylacetaldehyde + Ammonia + Hydrogen peroxide (R04300, EC 1.4.3.4). Catalysed by monoamine oxidase: CLL_A2339.
L-Tyrosine <=> 3-(4-Hydroxyphenyl)pyruvate. L-Tyrosine + 2-Oxoglutarate <=> 3-(4-Hydroxyphenyl)pyruvate + L-Glutamate (R00734, EC 2.6.1.1). Catalysed by aspartate aminotransferase: aspB; aspartate aminotransferase: CLL_A3292.
Coniferyl alcohol <=> Guaiacyl lignin (R02596, EC 1.11.1.21). Catalysed by catalase-peroxidase: katG.
4-Coumaryl alcohol <=> p-Hydroxyphenyl lignin (R04007, EC 1.11.1.21). Catalysed by catalase-peroxidase: katG.
Dimethylallyl diphosphate <=> tRNA containing 6-isopentenyladenosine. Dimethylallyl diphosphate + tRNA adenine <=> Diphosphate + tRNA containing 6-isopentenyladenosine (R01122, EC 2.5.1.75). Catalysed by tRNA dimethylallyltransferase: miaA (CLL_A1817).
Dimethylallyl diphosphate <=> 1-Hydroxy-2-methyl-2-butenyl 4-diphosphate. Dimethylallyl diphosphate + 2 Oxidized ferredoxin + H2O <=> 1-Hydroxy-2-methyl-2-butenyl 4-diphosphate + 2 Reduced ferredoxin + 2 H+ (R08210, EC 1.17.7.4). Catalysed by 4-hydroxy-3-methylbut-2-en-1-yl diphosphate reductase: CLL_A1805.
Menaquinone <=> Menaquinol. Menaquinone + H+ + NADH <=> Menaquinol + NAD+ (R02964, EC 1.6.5.2). Catalysed by NAD(P)H dehydrogenase (quinone): CLL_A2945.
Phylloquinol <=> Phylloquinone. Phylloquinone + NADH + H+ <=> Phylloquinol + NAD+ (R03816, EC 1.6.5.2). Catalysed by NAD(P)H dehydrogenase (quinone): CLL_A2945.
2-Oxoglutarate <=> Succinyl-CoA. 2-Oxoglutarate + CoA + NAD+ <=> Succinyl-CoA + CO2 + NADH + H+ (R08549, EC 1.2.1.105). Catalysed by dihydrolipoyl dehydrogenase: lpdA.
L-Glutamate <=> 2-Oxoglutarate. 2 L-Glutamate + NADP+ <=> L-Glutamine + 2-Oxoglutarate + NADPH + H+ (R00114, EC 1.4.1.13). Catalysed by glutamate synthase (NADPH) large chain: gltA (CLL_A1048); glutamate synthase (NADPH) small chain: gltA (CLL_A0666), gltD (CLL_A1049), gltA (CLL_A3048), gltA (CLL_A3213).
L-Glutamate <=> L-Glutamyl 5-phosphate. ATP + L-Glutamate <=> ADP + L-Glutamyl 5-phosphate (R00239, EC 2.7.2.11). Catalysed by glutamate 5-kinase: proB (CLL_A0062).
L-Glutamate <=> N-Acetyl-L-glutamate. Acetyl-CoA + L-Glutamate <=> CoA + N-Acetyl-L-glutamate (R00259, EC 2.3.1.1). Catalysed by glutamate N-acetyltransferase / amino-acid N-acetyltransferase: argJ (CLL_A3117).
N-Acetyl-L-glutamate <=> N-Acetyl-L-glutamate 5-phosphate. ATP + N-Acetyl-L-glutamate <=> ADP + N-Acetyl-L-glutamate 5-phosphate (R02649, EC 2.7.2.8). Catalysed by acetylglutamate kinase: argB (CLL_A3118).
3-Phospho-D-glycerate <=> 3-Phospho-D-glyceroyl phosphate. ATP + 3-Phospho-D-glycerate <=> ADP + 3-Phospho-D-glyceroyl phosphate (R01512, EC 2.7.2.3). Catalysed by phosphoglycerate kinase: pgk (CLL_A3065).
3-Phospho-D-glycerate <=> 3-Phosphonooxypyruvate. 3-Phospho-D-glycerate + NAD+ <=> 3-Phosphonooxypyruvate + NADH + H+ (R01513, EC 1.1.1.95). Catalysed by D-3-phosphoglycerate dehydrogenase / 2-oxoglutarate reductase: CLL_A3438.
L-Serine <=> Pyruvate. L-Serine <=> Pyruvate + Ammonia (R00220, EC 4.3.1.17, 4.3.1.19). Catalysed by L-serine dehydratase: sdaAA (CLL_A3108), sdaAB (CLL_A3109); threonine dehydratase: ilvA (CLL_A1070).
L-Cystathionine <=> L-Homocysteine. L-Cystathionine + H2O <=> L-Homocysteine + Ammonia + Pyruvate (R01286, EC 4.4.1.13). Catalysed by cysteine-S-conjugate beta-lyase: metC (CLL_A3320).
L-Homocysteine <=> L-Methionine. 5-Methyltetrahydrofolate + L-Homocysteine <=> Tetrahydrofolate + L-Methionine (R00946, EC 2.1.1.13). Catalysed by 5-methyltetrahydrofolate--homocysteine methyltransferase: CLL_A2853.
2-(2'-Methylthio)ethylmalic acid <=> 3-(2'-Methylthio)ethylmalic acid (R08620, EC 4.2.1.170). Catalysed by 3-isopropylmalate/(R)-2-methylmalate dehydratase large subunit: leuC.
2-Oxo-5-methylthiopentanoic acid <=> Homomethionine. 2-Oxo-5-methylthiopentanoic acid + L-Amino acid <=> Homomethionine + 2-Oxo acid (R08622, EC 2.6.1.-). Catalysed by branched-chain amino acid aminotransferase: CLL_A0794, ilvE.
D-Glycerate <=> 2-Phospho-D-glycerate. D-Glycerate + ATP <=> 2-Phospho-D-glycerate + ADP (R08572, EC 2.7.1.165). Catalysed by glycerate 2-kinase: glxK (CLL_A2354).
2-Phospho-D-glycerate <=> Phosphoenolpyruvate. 2-Phospho-D-glycerate <=> Phosphoenolpyruvate + H2O (R00658, EC 4.2.1.11). Catalysed by enolase 1/2/3: eno (CLL_A3055).
2-Phospho-D-glycerate <=> 3-Phospho-D-glycerate (R01518, EC 5.4.2.12). Catalysed by 2,3-bisphosphoglycerate-independent phosphoglycerate mutase: gpmI (CLL_A3058).
Ammonia <=> Carbamoyl phosphate. ATP + Ammonia + HCO3- <=> ADP + Carbamoyl phosphate + H2O (R00150, EC 2.7.2.2). Catalysed by carbamate kinase: arcC (CLL_A0624).
Ammonia <=> L-Glutamine. L-Glutamine + H2O <=> L-Glutamate + Ammonia (R00256, EC 6.3.5.5). Catalysed by carbamoyl-phosphate synthase large subunit: carB, CLL_A0824; carbamoyl-phosphate synthase small subunit: carA.
L-Proline <=> (S)-1-Pyrroline-5-carboxylate. L-Proline + NAD+ <=> (S)-1-Pyrroline-5-carboxylate + NADH + H+ (R01248, EC 1.5.1.2). Catalysed by pyrroline-5-carboxylate reductase: proC (CLL_A3578).
L-Proline <=> (S)-1-Pyrroline-5-carboxylate. L-Proline + NADP+ <=> (S)-1-Pyrroline-5-carboxylate + NADPH + H+ (R01251, EC 1.5.1.2). Catalysed by pyrroline-5-carboxylate reductase: proC.
ATP + Glycerol <=> ADP + sn-Glycerol 3-phosphate (R00847, EC 2.7.1.30). Catalysed by glycerol kinase: glpK (CLL_A1043).
Links Glycerol and Glycerone. Glycerol + NAD+ <=> Glycerone + NADH + H+ (R01034, EC 1.1.1.6). Catalysed by glycerol dehydrogenase: dhaD (CLL_A0537), CLL_A1018.
ATP + Glycerone <=> ADP + Glycerone phosphate (R01011, EC 2.7.1.29). Catalysed by triose/dihydroxyacetone kinase / FAD-AMP lyase (cyclizing): dhaKL (CLL_A0538).
ADP <=> ATP. ATP + H2O <=> ADP + Orthophosphate (R00086, EC 3.6.1.15). Catalysed by nucleoside-triphosphatase: CLL_A0631.
Links D-Glyceraldehyde and D-Glycerate. D-Glyceraldehyde + NAD+ + H2O <=> D-Glycerate + NADH + H+ (R01752, EC 1.2.1.3). Catalysed by aldehyde dehydrogenase (NAD+): CLL_A1665.
Links Triacylglycerol and 1,2-Diacyl-sn-glycerol. Triacylglycerol + H2O <=> 1,2-Diacyl-sn-glycerol + Fatty acid (R02250, EC 3.1.1.3). Catalysed by triacylglycerol lipase: CLL_A1759, lipA (CLL_A3316), CLL_A3317.
CDP-diacylglycerol <=> Phosphatidylserine. CDP-diacylglycerol + L-Serine <=> CMP + Phosphatidylserine (R01800, EC 2.7.8.8). Catalysed by CDP-diacylglycerol---serine O-phosphatidyltransferase: pssA (CLL_A3086).
Phosphatidylserine <=> Phosphatidylethanolamine. Phosphatidylserine <=> Phosphatidylethanolamine + CO2 (R02055, EC 4.1.1.65). Catalysed by phosphatidylserine decarboxylase: psd (CLL_A0050).
Phosphatidate <=> CDP-diacylglycerol. CTP + Phosphatidate <=> Diphosphate + CDP-diacylglycerol (R01799, EC 2.7.7.41). Catalysed by phosphatidate cytidylyltransferase: cdsA (CLL_A1263).
Phosphatidate <=> 1-Acyl-sn-glycerol 3-phosphate. Phosphatidate + CoA <=> 1-Acyl-sn-glycerol 3-phosphate + Acyl-CoA (R02241, EC 2.3.1.51). Catalysed by 1-acyl-sn-glycerol-3-phosphate acyltransferase: plsD (CLL_A3077), CLL_A3469.
Phosphatidylcholine <=> 1,2-Diacyl-sn-glycerol. Phosphatidylcholine + H2O <=> 1,2-Diacyl-sn-glycerol + Choline phosphate (R01312, EC 3.1.4.3). Catalysed by phospholipase C: CLL_A2118.
1,2-Diacyl-sn-glycerol <=> Phosphatidate. ATP + 1,2-Diacyl-sn-glycerol <=> ADP + Phosphatidate (R02240, EC 2.7.1.107). Catalysed by diacylglycerol kinase (ATP): CLL_A0905.
Phosphatidylethanolamine <=> 1,2-Diacyl-sn-glycerol. Phosphatidylethanolamine + H2O <=> 1,2-Diacyl-sn-glycerol + Ethanolamine phosphate (R02052, EC 3.1.4.3). Catalysed by phospholipase C: CLL_A2118.
ADP <=> ATP. ATP + NDP <=> ADP + Nucleoside triphosphate (R00331, EC 2.7.4.6). Catalysed by nucleoside-diphosphate kinase: CLL_A0992.
L-Glutamate 5-semialdehyde <=> L-Glutamyl 5-phosphate. L-Glutamate 5-semialdehyde + Orthophosphate + NADP+ <=> L-Glutamyl 5-phosphate + NADPH + H+ (R03313, EC 1.2.1.41). Catalysed by glutamate-5-semialdehyde dehydrogenase: proA (CLL_A0063).
N-Acetyl-L-glutamate 5-semialdehyde <=> N-Acetyl-L-glutamate 5-phosphate. N-Acetyl-L-glutamate 5-semialdehyde + Orthophosphate + NADP+ <=> N-Acetyl-L-glutamate 5-phosphate + NADPH + H+ (R03443, EC 1.2.1.38). Catalysed by N-acetyl-gamma-glutamyl-phosphate reductase: argC (CLL_A3116).
S-Adenosylmethioninamine + Putrescine <=> Spermidine. S-Adenosylmethioninamine + Putrescine <=> 5'-Methylthioadenosine + Spermidine (R01920, EC 2.5.1.16). Catalysed by spermidine synthase: speE (CLL_A1013).
sn-Glycerol 3-phosphate <=> Glycerone phosphate. sn-Glycerol 3-phosphate + NAD+ <=> Glycerone phosphate + NADH + H+ (R00842, EC 1.1.1.94). Catalysed by glycerol-3-phosphate dehydrogenase (NAD(P)+): CLL_A1204.
sn-Glycerol 3-phosphate <=> Glycerone phosphate. sn-Glycerol 3-phosphate + NADP+ <=> Glycerone phosphate + NADPH + H+ (R00844, EC 1.1.1.94). Catalysed by glycerol-3-phosphate dehydrogenase (NAD(P)+): CLL_A1204.
sn-Glycerol 3-phosphate <=> Glycerone phosphate. sn-Glycerol 3-phosphate + FAD <=> Glycerone phosphate + FADH2 (R00848, EC 1.1.5.3). Catalysed by glycerol-3-phosphate dehydrogenase: CLL_A1044.
D-Ribulose 5-phosphate <=> D-Xylulose 5-phosphate (R01529, EC 5.1.3.1). Catalysed by ribulose-phosphate 3-epimerase: rpe (CLL_A1223).
D-Fructose 6-phosphate <=> D-Fructose 1,6-bisphosphate. ATP + D-Fructose 6-phosphate <=> ADP + D-Fructose 1,6-bisphosphate (R00756, EC 2.7.1.11). Catalysed by 6-phosphofructokinase 1: pfkA (CLL_A3337); ATP-dependent phosphofructokinase / diphosphate-dependent phosphofructokinase: CLL_A0769.
D-Fructose 1,6-bisphosphate <=> Glycerone phosphate + D-Glyceraldehyde 3-phosphate (R01068, EC 4.1.2.13). Catalysed by fructose-bisphosphate aldolase, class II: CLL_A1301, fba (CLL_A3113).
D-Glyceraldehyde 3-phosphate <=> Glycerone phosphate (R01015, EC 5.3.1.1). Catalysed by triosephosphate isomerase (TIM): tpiA (CLL_A3064).
D-Glyceraldehyde 3-phosphate <=> 3-Phospho-D-glyceroyl phosphate. D-Glyceraldehyde 3-phosphate + Orthophosphate + NAD+ <=> 3-Phospho-D-glyceroyl phosphate + NADH + H+ (R01061, EC 1.2.1.12). Catalysed by glyceraldehyde 3-phosphate dehydrogenase (phosphorylating): gap (CLL_A3066).
D-Glyceraldehyde 3-phosphate + D-Fructose 6-phosphate <=> D-Erythrose 4-phosphate + D-Xylulose 5-phosphate. D-Fructose 6-phosphate + D-Glyceraldehyde 3-phosphate <=> D-Erythrose 4-phosphate + D-Xylulose 5-phosphate (R01067, EC 2.2.1.1). Catalysed by transketolase: CLL_A1583, CLL_A3355, CLL_A3356, CLL_A3528, CLL_A3529.
D-Glyceraldehyde 3-phosphate + Sedoheptulose 7-phosphate <=> D-Xylulose 5-phosphate + D-Ribose 5-phosphate. Sedoheptulose 7-phosphate + D-Glyceraldehyde 3-phosphate <=> D-Ribose 5-phosphate + D-Xylulose 5-phosphate (R01641, EC 2.2.1.1). Catalysed by transketolase: CLL_A1583, CLL_A3355, CLL_A3356, CLL_A3528, CLL_A3529.
D-Ribose 5-phosphate <=> 5-Phospho-alpha-D-ribose 1-diphosphate. ATP + D-Ribose 5-phosphate <=> AMP + 5-Phospho-alpha-D-ribose 1-diphosphate (R01049, EC 2.7.6.1). Catalysed by ribose-phosphate pyrophosphokinase: prsA (CLL_A0149), CLL_A1659, CLL_A2222.
D-Ribose 5-phosphate <=> D-Ribulose 5-phosphate (R01056, EC 5.3.1.6). Catalysed by ribose 5-phosphate isomerase B: rpiB (CLL_A0486).
D-Glyceraldehyde 3-phosphate + Sedoheptulose 7-phosphate <=> D-Erythrose 4-phosphate + D-Fructose 6-phosphate. Sedoheptulose 7-phosphate + D-Glyceraldehyde 3-phosphate <=> D-Erythrose 4-phosphate + D-Fructose 6-phosphate (R08575, EC 2.2.1.2). Catalysed by transaldolase: CLL_A1586.
D-Fructose 6-phosphate <=> D-Fructose 1,6-bisphosphate. D-Fructose 1,6-bisphosphate + H2O <=> D-Fructose 6-phosphate + Orthophosphate (R00762, EC 3.1.3.11). Catalysed by fructose-1,6-bisphosphatase III: fbp (CLL_A2533).
D-Fructose 6-phosphate <=> D-Fructose 1,6-bisphosphate. Diphosphate + D-Fructose 6-phosphate <=> Orthophosphate + D-Fructose 1,6-bisphosphate (R00764, EC 2.7.1.90). Catalysed by ATP-dependent phosphofructokinase / diphosphate-dependent phosphofructokinase: CLL_A0769.
2-Oxoadipate <=> Glutaryl-CoA. 2-Oxoadipate + CoA + NAD+ <=> Glutaryl-CoA + CO2 + NADH + H+ (R01933, EC 1.2.1.-). Catalysed by dihydrolipoyl dehydrogenase: lpdA.
Indole <=> L-Tryptophan. L-Serine + Indole <=> L-Tryptophan + H2O (R00674, EC 4.2.1.20). Catalysed by tryptophan synthase beta chain: trpB.
S-Adenosyl-L-methionine <=> S-Adenosylmethioninamine. S-Adenosyl-L-methionine + H+ <=> S-Adenosylmethioninamine + CO2 (R00178, EC 4.1.1.50). Catalysed by S-adenosylmethionine decarboxylase: speD (CLL_A1011).
meso-2,6-Diaminoheptanedioate <=> L-2-Amino-6-oxoheptanedioate. meso-2,6-Diaminoheptanedioate + NADP+ + H2O <=> L-2-Amino-6-oxoheptanedioate + Ammonia + NADPH + H+ (R02755, EC 1.4.1.16). Catalysed by diaminopimelate dehydrogenase: CLL_A3000.
L-Arginine <=> Agmatine. L-Arginine <=> Agmatine + CO2 (R00566, EC 4.1.1.19). Catalysed by arginine decarboxylase: CLL_A1012.
Agmatine <=> Putrescine. Agmatine + H2O <=> Putrescine + Urea (R01157, EC 3.5.3.11). Catalysed by agmatinase: speB (CLL_A1017).
Agmatine <=> N1-[(S)-3-amino-3-carboxypropyl]agmatine. N1-[(S)-3-amino-3-carboxypropyl]agmatine + NADP+ + H2O <=> Agmatine + L-Aspartate 4-semialdehyde + NADPH + H+ (R13291, EC 1.5.1.55). Catalysed by carboxyaminopropylagmatine dehydrogenase: CLL_A1014.
N1-[(S)-3-amino-3-carboxypropyl]agmatine <=> N1-(3-Aminopropyl)agmatine. N1-[(S)-3-amino-3-carboxypropyl]agmatine <=> N1-(3-Aminopropyl)agmatine + CO2 (R13284, EC 4.1.1.127). Catalysed by carboxyaminopropylagmatine decarboxylase: nspC (CLL_A1015).
Prephenate <=> 3-(4-Hydroxyphenyl)pyruvate. Prephenate + NAD+ <=> 3-(4-Hydroxyphenyl)pyruvate + CO2 + NADH + H+ (R01728, EC 1.3.1.12). Catalysed by prephenate dehydrogenase: CLL_A3136.
Isocitrate <=> Oxalosuccinate. Isocitrate + NADP+ <=> Oxalosuccinate + NADPH + H+ (R01899, EC 1.1.1.42). Catalysed by isocitrate dehydrogenase: CLL_A2649.
Oxalosuccinate <=> 2-Oxoglutarate. Oxalosuccinate <=> 2-Oxoglutarate + CO2 (R00268, EC 1.1.1.42). Catalysed by isocitrate dehydrogenase: CLL_A2649.
(S)-Malate <=> Fumarate. (S)-Malate <=> Fumarate + H2O (R01082, EC 4.2.1.2). Catalysed by fumarate hydratase subunit alpha: CLL_A0278; fumarate hydratase subunit beta: fumB (CLL_A0279).
D-Glucose 1-phosphate <=> alpha-D-Glucose 6-phosphate (R00959, EC 5.4.2.2). Catalysed by phosphoglucomutase: CLL_A2461.
alpha-D-Glucose 6-phosphate <=> beta-D-Glucose 6-phosphate (R02739, EC 5.3.1.9). Catalysed by glucose-6-phosphate isomerase: pgi (CLL_A0403).
D-Glucono-1,5-lactone 6-phosphate <=> 6-Phospho-D-gluconate. D-Glucono-1,5-lactone 6-phosphate + H2O <=> 6-Phospho-D-gluconate (R02035, EC 3.1.1.31). Catalysed by 6-phosphogluconolactonase: CLL_A2914.
6-Phospho-D-gluconate <=> D-Ribulose 5-phosphate. 6-Phospho-D-gluconate + NADP+ <=> D-Ribulose 5-phosphate + CO2 + NADPH + H+ (R01528, EC 1.1.1.44). Catalysed by 6-phosphogluconate dehydrogenase: gnd (CLL_A1312).
6-Phospho-D-gluconate <=> D-Ribulose 5-phosphate. 6-Phospho-D-gluconate + NAD+ <=> D-Ribulose 5-phosphate + CO2 + NADH + H+ (R10221, EC 1.1.1.343). Catalysed by 6-phosphogluconate dehydrogenase: gnd.
alpha-D-Glucose 6-phosphate <=> beta-D-Fructose 6-phosphate (R02740, EC 5.3.1.9). Catalysed by glucose-6-phosphate isomerase: pgi.
alpha-D-Glucose 6-phosphate <=> D-Fructose 6-phosphate (R13199, EC 5.3.1.9). Catalysed by glucose-6-phosphate isomerase: pgi.
D-Glucose 1-phosphate <=> D-Glucose 6-phosphate (R08639, EC 5.4.2.2). Catalysed by phosphoglucomutase: CLL_A2461.
D-Glucose 6-phosphate <=> D-Glucose. ATP + D-Glucose <=> ADP + D-Glucose 6-phosphate (R00299, EC 2.7.1.2). Catalysed by glucokinase: CLL_A2056, CLL_A3397.
D-Gluconic acid <=> 6-Phospho-D-gluconate. ATP + D-Gluconic acid <=> ADP + 6-Phospho-D-gluconate (R01737, EC 2.7.1.12). Catalysed by gluconokinase: gntK (CLL_A1310).
D-Glucose 6-phosphate <=> D-Fructose 6-phosphate (R00771, EC 5.3.1.9). Catalysed by glucose-6-phosphate isomerase: pgi.
myo-Inositol <=> 2,4,6/3,5-Pentahydroxycyclohexanone. myo-Inositol + NAD+ <=> 2,4,6/3,5-Pentahydroxycyclohexanone + NADH + H+ (R01183, EC 1.1.1.18). Catalysed by myo-inositol 2-dehydrogenase / D-chiro-inositol 1-dehydrogenase: CLL_A1305.
Starch <=> D-Glucose 1-phosphate. Starch + Orthophosphate <=> Amylose + D-Glucose 1-phosphate (R02111, EC 2.4.1.1). Catalysed by glycogen phosphorylase: CLL_A0977, CLL_A3415; 4-alpha-glucanotransferase: malQ (CLL_A0976); pullulanase: amyX (CLL_A1700), pulA (CLL_A2978).
Starch <=> Maltose + Dextrin. Starch <=> Dextrin + Maltose (R02112, EC 3.2.1.1, 3.2.1.133). Catalysed by alpha-amylase: CLL_A2370; cyclomaltodextrinase / maltogenic alpha-amylase / neopullulanase: CLL_A2022, CLL_A3414.
Maltodextrin <=> Maltose. Maltodextrin + H2O <=> Maltose (R11262, EC 3.2.1.1, 3.2.1.133). Catalysed by alpha-amylase: CLL_A2370; cyclomaltodextrinase / maltogenic alpha-amylase / neopullulanase: CLL_A2022, CLL_A3414.
L-Homoserine <=> O-Succinyl-L-homoserine. Succinyl-CoA + L-Homoserine <=> CoA + O-Succinyl-L-homoserine (R01777, EC 2.3.1.46). Catalysed by homoserine O-succinyltransferase/O-acetyltransferase: metA (CLL_A2913).
L-Threonine <=> 2-Oxobutanoate. L-Threonine <=> 2-Oxobutanoate + Ammonia (R00996, EC 4.3.1.19). Catalysed by threonine dehydratase: ilvA.
Penicillin <=> 6-Aminopenicillanate. Penicillin + H2O <=> Carboxylate + 6-Aminopenicillanate (R02170, EC 3.5.1.11). Catalysed by penicillin V amidase: CLL_A2615.
Penicillin <=> Penicilloic acid. Penicillin + H2O <=> Penicilloic acid (R06363, EC 3.5.2.6). Catalysed by beta-lactamase class A: CLL_A2831.
Aminofructose 6-phosphate <=> Iminoerythrose 4-phosphate. Aminofructose 6-phosphate + D-Ribose 5-phosphate <=> Iminoerythrose 4-phosphate + Sedoheptulose 7-phosphate (R06590, EC 2.2.1.1). Catalysed by transketolase: CLL_A1583, CLL_A3355, CLL_A3356, CLL_A3528, CLL_A3529.
AMP <=> ADP. ATP + AMP <=> 2 ADP (R00127, EC 2.7.4.3). Catalysed by adenylate kinase: adk (CLL_A0259).
IMP <=> 1-(5'-Phosphoribosyl)-5-formamido-4-imidazolecarboxamide. IMP + H2O <=> 1-(5'-Phosphoribosyl)-5-formamido-4-imidazolecarboxamide (R01127, EC 3.5.4.10). Catalysed by phosphoribosylaminoimidazolecarboxamide formyltransferase / IMP cyclohydrolase: purH (CLL_A1108).
IMP <=> Xanthosine 5'-phosphate. IMP + NAD+ + H2O <=> Xanthosine 5'-phosphate + NADH + H+ (R01130, EC 1.1.1.205). Catalysed by IMP dehydrogenase: guaB (CLL_A0388).
Xanthosine 5'-phosphate <=> Xanthine. Xanthosine 5'-phosphate + Diphosphate <=> Xanthine + 5-Phospho-alpha-D-ribose 1-diphosphate (R02142, EC 2.4.2.22, 2.4.2.8). Catalysed by hypoxanthine phosphoribosyltransferase: hpt (CLL_A0171), hpt (CLL_A1003); xanthine phosphoribosyltransferase: xpt (CLL_A1697).
Xanthosine 5'-phosphate <=> Xanthosine. Xanthosine 5'-phosphate + H2O <=> Xanthosine + Orthophosphate (R02719, EC 3.1.3.5). Catalysed by 5'-nucleotidase: CLL_A1838; 5'/3'-nucleotidase: surE (CLL_A2994); 5'-nucleotidase / UDP-sugar diphosphatase: CLL_A2858.
Xanthosine <=> Xanthine. Xanthosine + Orthophosphate <=> Xanthine + alpha-D-Ribose 1-phosphate (R02297, EC 2.4.2.1). Catalysed by purine-nucleoside phosphorylase: CLL_A1703; purine-nucleoside phosphorylase: deoD (CLL_A1585), deoD (CLL_A2969).
L-Asparagine <=> L-Aspartate. ATP + L-Aspartate + Ammonia <=> AMP + Diphosphate + L-Asparagine (R00483, EC 6.3.1.1). Catalysed by aspartate--ammonia ligase: asnA (CLL_A2568).
L-Asparagine <=> L-Aspartate. L-Asparagine + H2O <=> L-Aspartate + Ammonia (R00485, EC 3.5.1.1). Catalysed by L-asparaginase: ansA (CLL_A1207).
L-Asparagine <=> L-Aspartate. ATP + L-Aspartate + L-Glutamine + H2O <=> AMP + Diphosphate + L-Asparagine + L-Glutamate (R00578, EC 6.3.5.4). Catalysed by asparagine synthase (glutamine-hydrolysing): asnB (CLL_A1395), CLL_A2544.
(S)-Lactate <=> Pyruvate. (S)-Lactate + NAD+ <=> Pyruvate + NADH + H+ (R00703, EC 1.1.1.27). Catalysed by L-lactate dehydrogenase: ldh (CLL_A2569), CLL_A3511.
5-Phosphoribosylamine <=> 5-Phospho-alpha-D-ribose 1-diphosphate. 5-Phosphoribosylamine + Diphosphate + L-Glutamate <=> L-Glutamine + 5-Phospho-alpha-D-ribose 1-diphosphate + H2O (R01072, EC 2.4.2.14). Catalysed by amidophosphoribosyltransferase: purF (CLL_A1105).
L-Leucine <=> 4-Methyl-2-oxopentanoate. L-Leucine + 2-Oxoglutarate <=> 4-Methyl-2-oxopentanoate + L-Glutamate (R01090, EC 2.6.1.42). Catalysed by branched-chain amino acid aminotransferase: CLL_A0794, ilvE.
Butanoyl-CoA <=> Crotonoyl-CoA. Butanoyl-CoA + FAD <=> FADH2 + Crotonoyl-CoA (R01175, EC 1.3.8.1). Catalysed by butyryl-CoA dehydrogenase: bcd (CLL_A0374), CLL_A1365, CLL_A1988.
beta-D-Glucose <=> beta-D-Glucose 6-phosphate. ATP + beta-D-Glucose <=> ADP + beta-D-Glucose 6-phosphate (R01600, EC 2.7.1.2). Catalysed by glucokinase: CLL_A2056, CLL_A3397.
Apo-[acyl-carrier protein] <=> Acyl-carrier protein. CoA + Apo-[acyl-carrier protein] <=> Adenosine 3',5'-bisphosphate + Acyl-carrier protein (R01625, EC 2.7.8.7). Catalysed by holo-[acyl-carrier protein] synthase: acpS (CLL_A3366).
alpha-D-Glucose <=> alpha-D-Glucose 6-phosphate. ATP + alpha-D-Glucose <=> ADP + alpha-D-Glucose 6-phosphate (R01786, EC 2.7.1.2). Catalysed by glucokinase: CLL_A2056, CLL_A3397.
N-Acetylornithine <=> N-Acetyl-L-glutamate 5-semialdehyde. N-Acetylornithine + 2-Oxoglutarate <=> N-Acetyl-L-glutamate 5-semialdehyde + L-Glutamate (R02283, EC 2.6.1.11). Catalysed by acetylornithine/N-succinyldiaminopimelate aminotransferase: CLL_A3119.
(R,R)-Butane-2,3-diol <=> (R)-Acetoin. (R,R)-Butane-2,3-diol + NAD+ <=> (R)-Acetoin + NADH + H+ (R02946, EC 1.1.1.4). Catalysed by (R,R)-butanediol dehydrogenase / meso-butanediol dehydrogenase / diacetyl reductase: CLL_A0664.
(S)-3-Hydroxybutanoyl-CoA <=> Crotonoyl-CoA. (S)-3-Hydroxybutanoyl-CoA <=> Crotonoyl-CoA + H2O (R03026, EC 4.2.1.150). Catalysed by short-chain-enoyl-CoA hydratase: crt (CLL_A0373), CLL_A1990.
(S)-2-Methylbutanoyl-CoA <=> 2-Methylbut-2-enoyl-CoA. (S)-2-Methylbutanoyl-CoA + Acceptor <=> 2-Methylbut-2-enoyl-CoA + Reduced acceptor (R03172, EC 1.3.8.1). Catalysed by butyryl-CoA dehydrogenase: bcd, CLL_A1365, CLL_A1988.
5-Phosphoribosylamine <=> 5'-Phosphoribosylglycinamide. ATP + 5-Phosphoribosylamine + Glycine <=> ADP + Orthophosphate + 5'-Phosphoribosylglycinamide (R04144, EC 6.3.4.13). Catalysed by phosphoribosylamine---glycine ligase: purD (CLL_A1109).
5'-Phosphoribosylglycinamide <=> 5'-Phosphoribosyl-N-formylglycinamide. 10-Formyltetrahydrofolate + 5'-Phosphoribosylglycinamide <=> Tetrahydrofolate + 5'-Phosphoribosyl-N-formylglycinamide (R04325, EC 2.1.2.2). Catalysed by phosphoribosylglycinamide formyltransferase 1: purN (CLL_A1107).
5'-Phosphoribosyl-N-formylglycinamide <=> 2-(Formamido)-N1-(5'-phosphoribosyl)acetamidine. ATP + 5'-Phosphoribosyl-N-formylglycinamide + L-Glutamine + H2O <=> ADP + Orthophosphate + 2-(Formamido)-N1-(5'-phosphoribosyl)acetamidine + L-Glutamate (R04463, EC 6.3.5.3). Catalysed by phosphoribosylformylglycinamidine synthase: CLL_A1102.
2-(Formamido)-N1-(5'-phosphoribosyl)acetamidine <=> Aminoimidazole ribotide. ATP + 2-(Formamido)-N1-(5'-phosphoribosyl)acetamidine <=> ADP + Orthophosphate + Aminoimidazole ribotide (R04208, EC 6.3.3.1). Catalysed by phosphoribosylformylglycinamidine cyclo-ligase: purM (CLL_A1106).
5-Carboxyamino-1-(5-phospho-D-ribosyl)imidazole <=> 1-(5-Phospho-D-ribosyl)-5-amino-4-imidazolecarboxylate (R07405, EC 5.4.99.18). Catalysed by 5-(carboxyamino)imidazole ribonucleotide mutase: purE (CLL_A1103).
1-(5-Phospho-D-ribosyl)-5-amino-4-imidazolecarboxylate <=> 1-(5'-Phosphoribosyl)-5-amino-4-(N-succinocarboxamide)-imidazole. ATP + 1-(5-Phospho-D-ribosyl)-5-amino-4-imidazolecarboxylate + L-Aspartate <=> ADP + Orthophosphate + 1-(5'-Phosphoribosyl)-5-amino-4-(N-succinocarboxamide)-imidazole (R04591, EC 6.3.2.6). Catalysed by phosphoribosylaminoimidazole-succinocarboxamide synthase: purC (CLL_A1104).
1-(5'-Phosphoribosyl)-5-amino-4-(N-succinocarboxamide)-imidazole <=> 1-(5'-Phosphoribosyl)-5-amino-4-imidazolecarboxamide. 1-(5'-Phosphoribosyl)-5-amino-4-(N-succinocarboxamide)-imidazole <=> Fumarate + 1-(5'-Phosphoribosyl)-5-amino-4-imidazolecarboxamide (R04559, EC 4.3.2.2). Catalysed by adenylosuccinate lyase: purB (CLL_A1292).
1-(5'-Phosphoribosyl)-5-amino-4-imidazolecarboxamide <=> 1-(5'-Phosphoribosyl)-5-formamido-4-imidazolecarboxamide. 10-Formyltetrahydrofolate + 1-(5'-Phosphoribosyl)-5-amino-4-imidazolecarboxamide <=> Tetrahydrofolate + 1-(5'-Phosphoribosyl)-5-formamido-4-imidazolecarboxamide (R04560, EC 2.1.2.3). Catalysed by phosphoribosylaminoimidazolecarboxamide formyltransferase / IMP cyclohydrolase: purH.
meso-2,3-Butanediol <=> (S)-Acetoin. meso-2,3-Butanediol + NAD+ <=> (S)-Acetoin + NADH + H+ (R10504, EC 1.1.1.-). Catalysed by (R,R)-butanediol dehydrogenase / meso-butanediol dehydrogenase / diacetyl reductase: CLL_A0664.
Links Sinigrin and Sinigrin-6-phosphate. Sinigrin + Protein N(pi)-phospho-L-histidine <=> Sinigrin-6-phosphate + Protein histidine (R13791, EC 2.7.1.-). Catalysed by beta-glucoside PTS system EIICBA component: CLL_A1518.
UDP-glucose <=> D-Glucose 1-phosphate. UTP + D-Glucose 1-phosphate <=> Diphosphate + UDP-glucose (R00289, EC 2.7.7.9). Catalysed by UTP--glucose-1-phosphate uridylyltransferase: galU (CLL_A3172).
D-Fructose <=> D-Fructose 6-phosphate. ATP + D-Fructose <=> ADP + D-Fructose 6-phosphate (R00760, EC 2.7.1.4). Catalysed by fructokinase: CLL_A3455.
Sucrose <=> D-Fructose. Sucrose + H2O <=> D-Fructose + D-Glucose (R00801, EC 3.2.1.20, 3.2.1.26). Catalysed by alpha-glucosidase: CLL_A0330; beta-fructofuranosidase: CLL_A3456.
Enzyme N6-(dihydrolipoyl)lysine + NAD+ <=> Enzyme N6-(lipoyl)lysine + NADH + H+ (R07618, EC 1.8.1.4). Catalysed by dihydrolipoyl dehydrogenase: lpdA.
Sinigrin-6-phosphate + H2O <=> Allyl isothiocyanate + Sulfate + D-Glucose 6-phosphate (R13792, EC 3.2.1.86). Catalysed by 6-phospho-beta-glucosidase: CLL_A1519.

Other genes on the map:
ppdK (CLL_A0910): pyruvate, phosphate dikinase [K01006; EC 2.7.9.1]
plsX (CLL_A1238): fatty acid/phospholipid synthesis protein PlsX [K03621; EC 2.3.1.274]

Name of this pathway: Biosynthesis of secondary metabolites - Clostridium botulinum B Eklund 17B (NRP)
KEGG pathway cbk01110

Modules complete in this genome:
Valine/isoleucine biosynthesis, pyruvate => valine / 2-oxobutanoate => isoleucine (M00019)
Cysteine biosynthesis, serine => cysteine (M00021)
Threonine biosynthesis, aspartate => homoserine => threonine (M00018)
Leucine biosynthesis, 2-oxoisovalerate => 2-oxoisocaproate (M00432)
dTDP-L-Rha biosynthesis, Glc-1P => dTDP-L-Rha (M00793)
